minNW_allOutput (diCenzo-GC/Tn-Core): Ubiquinone and other terpenoid-quinone biosynthesis
Organism: an organism or community that the file does not name
9 reactions and 11 genes.
The model file names no subsystems; reactions are grouped by the subsystem or pathway that their identifiers have in BiGG, VMH, KEGG or MetaCyc, so a group may be only a fragment of its pathway.

1. L-Tyrosine:2-oxoglutarate aminotransferase, EC 2.6.1.1, 2.6.1.5, 2.6.1.57
   2-Oxoglutarate + L-Tyrosine ⇌ L-Glutamate + p-hydroxyphenylpyruvate  (cytosol)
   Genes: smc00385
   Note: PROTEIN_ASSOCIATION:smc00385;KEGG_RID:R00734;PROTEIN_CLASS:2.6.1.5

2. rxn03397_c0, EC 2.1.1.201
   S-Adenosyl-L-methionine + 2-Octaprenyl-6-methoxy-1,4-benzoquinone → H+ + S-Adenosyl-homocysteine + 2-Octaprenyl-3-methyl-6-methoxy-1,4-benzoquinone  (cytosol)
   Genes: smc01155
   Note: PROTEIN_ASSOCIATION:ubiE;KEGG_RID:R04990;PROTEIN_CLASS:2.1.1.-

3. 2-Octaprenyl-3-methyl-6-methoxy-1,4-benzoquinone ,NADPH2:oxygen, EC 1.14.13.-
   NADPH + O2 + 2-Octaprenyl-3-methyl-6-methoxy-1,4-benzoquinone → H2O + NADP + 2-Octaprenyl-3-methyl-5-hydroxy-6-methoxy-1,4-benzoquinone  (cytosol)
   Genes: unknown gene
   Note: PROTEIN_ASSOCIATION:Unknown;KEGG_RID:R06146;PROTEIN_CLASS:1.14.13.-

4. 3-demethylubiquinone-9 3-o-methyltransferase, EC 2.1.1.64
   S-Adenosyl-L-methionine + 2-Octaprenyl-3-methyl-5-hydroxy-6-methoxy-1,4-benzoquinone → Ubiquinone-8 + S-Adenosyl-homocysteine  (cytosol)
   Genes: smc02440
   Note: PROTEIN_ASSOCIATION:UbiG;KEGG_RID:R05614;PROTEIN_CLASS:2.1.1.64

5. chorismate pyruvate-lyase (4-hydroxybenzoate-forming), EC 4.1.3.40
   Chorismate → Pyruvate + 4-Hydroxybenzoate  (cytosol)
   Genes: unknown gene
   Note: PROTEIN_ASSOCIATION:Unknown;KEGG_RID:R01302;PROTEIN_CLASS:4.1.3.40

6. Hydroxybenzoate octaprenyltransferase, EC 2.5.1.-, 2.5.1.39
   4-Hydroxybenzoate + Farnesylfarnesylgeraniol → PPi + 3-Octaprenyl-4-hydroxybenzoate  (cytosol)
   Genes: smc00988
   Note: PROTEIN_ASSOCIATION:ubiA;KEGG_RID:R05615;PROTEIN_CLASS:2.5.1.-

7. Octaprenyl-hydroxybenzoate decarboxylase, EC 4.1.1.-
   H+ + 3-Octaprenyl-4-hydroxybenzoate → CO2 + 2-Octaprenylphenol  (cytosol)
   Genes: (sma2219 or smb20135 or sma1285) or (smb20136 or sma2217 or sma1288)
   Note: PROTEIN_ASSOCIATION:((sma2219 or smb20135 or sma1285) or (smb20136 or sma2217 or sma1288));KEGG_RID:R04986;PROTEIN_CLASS:4.1.1.-

8. rxn03394, EC 1.14.13.-
   H+ + NADPH + O2 + 2-Octaprenylphenol → H2O + NADP + 2-Octaprenyl-6-hydroxyphenol  (cytosol)
   Genes: smc01156
   Note: PROTEIN_ASSOCIATION:aarF;KEGG_RID:R04987

9. 2-octaprenyl-6-hydroxyphenol methylase, EC 2.1.1.222
   S-Adenosyl-L-methionine + 2-Octaprenyl-6-hydroxyphenol → H+ + S-Adenosyl-homocysteine + 2-Octaprenyl-6-methoxyphenol  (cytosol)
   Genes: smc02440
   Note: PROTEIN_ASSOCIATION:UbiG;KEGG_RID:R04988;PROTEIN_CLASS:2.1.1.64